# De Novo Triacylglycerol Biosynthesis TG(22:0/i-19:0/i-17:0) (SMP0036704, PW037606)

Organism: Homo sapiens
Category: Metabolic

## Summary
A triglyceride (TG, triacylglycerol, TAG, or triacylglyceride) is an ester derived from glycerol and three fatty acids. Triglycerides are the main constituents of body fat in humans and other animals, as well as vegetable fat. They are also present in the blood to enable the bidirectional transference of adipose fat and blood glucose from the liver, and are a major component of human skin oils. (Wikipedia) De novo biosynthesis of triglycerides is also known as the phosphatidic acid pathway, and it is mainly associated with the liver and adipose tissue. All membrane-localized enzymes are coloured dark green in the image. First, dihydroxyacetone phosphate (or glycerone phosphate) from glycolysis is used by the cytosolic enzyme glycerol-3-phosphate dehydrogenase [NAD(+)] to synthesize sn-glycerol 3-phosphate. Second, the mitochondrial outer membrane enzyme glycerol-3-phosphate acyltransferase esterifies an acyl-group to the sn-1 position of sn-glycerol 3-phosphate to form 1-acyl-sn-glycerol 3-phosphate (lysophosphatidic acid or LPA). The next three steps are localized to the endoplasmic reticulum membrane. The enzyme 1-acyl-sn-glycerol-3-phosphate acyltransferase converts LPA into phosphatidic acid (1,2-diacyl-sn-glycerol 3-phosphate) by esterifying an acyl-group to the sn-2 position of the glycerol backbone. Next, magnesium-dependent phosphatidate phosphatase catalyzes the conversion of phosphatidic acid into diacylglycerol. Last, the enzyme diacylglycerol O-acyltransferase synthesizes triacylglycerol from diacylglycerol and a fatty acyl-CoA.

## Proteins
Glycerol-3-phosphate acyltransferase 1, mitochondrial (GPAM, Q9HCL2); Glycerol-3-phosphate dehydrogenase [NAD(+)], cytoplasmic (GPD1, P21695); 1-acyl-sn-glycerol-3-phosphate acyltransferase alpha (AGPAT1, Q99943); Diacylglycerol O-acyltransferase 1 (DGAT1, O75907); Phosphatidate phosphatase LPIN1 (LPIN1, Q14693)

## Metabolites
Coenzyme A; DG(22:0/i-19:0/0:0); Dihydroxyacetone phosphate; Docosanoyl-CoA; Glycerol 3-phosphate; Hydrogen Ion; Isoheptadecanoyl-CoA; Isononadecanoyl-CoA; LPA(22:0/0:0); NAD; NADH; PA(22:0/i-19:0); Phosphate; TG(22:0/i-19:0/i-17:0); Water

## Reactions and transport
1. NADH + Dihydroxyacetone phosphate + Hydrogen Ion => NAD + Glycerol 3-phosphate; enzyme: Glycerol-3-phosphate dehydrogenase [NAD(+)], cytoplasmic (GPD1)
2. Docosanoyl-CoA + Glycerol 3-phosphate => Coenzyme A + LPA(22:0/0:0); enzyme: Glycerol-3-phosphate acyltransferase 1, mitochondrial (GPAM)
3. Isononadecanoyl-CoA + LPA(22:0/0:0) => Coenzyme A + PA(22:0/i-19:0); enzyme: 1-acyl-sn-glycerol-3-phosphate acyltransferase alpha (AGPAT1)
4. Water + PA(22:0/i-19:0) => DG(22:0/i-19:0/0:0) + Phosphate; enzyme: Phosphatidate phosphatase LPIN1 (LPIN1)
5. Isoheptadecanoyl-CoA + DG(22:0/i-19:0/0:0) => Coenzyme A + TG(22:0/i-19:0/i-17:0); enzyme: Diacylglycerol O-acyltransferase 1 (DGAT1)

## Linked pathways
Glycolysis via Dihydroxyacetone phosphate

## References
PMID 18238778, PMID 21873652, PMID 16214399, PMID 8944226, PMID 24549054, PMID 7772607, PMID 14702039, PMID 17974005